One subsystem of EMBL GEMs Bifidobacterium thermophilum RBL67, a genome-scale metabolic model of Bifidobacterium thermophilum RBL67: 47 reactions and 25 genes.
The model file names no subsystems; reactions are grouped by the subsystem or pathway that their identifiers have in BiGG, VMH, KEGG or MetaCyc, so a group may be only a fragment of its pathway.

1. Adenylate kinase, EC 2.7.4.3
   AMP + ATP <=> 2 ADP  (cytosol)
   Genes: WP_015450952.1

2. Adentylate kinase (GTP), EC 2.7.4.4
   AMP + GTP <=> ADP + GDP  (cytosol)
   Genes: WP_015450952.1

3. Adenosine kinase, EC 2.7.1.74
   Adenosine + ATP => ADP + AMP + H+  (cytosol)
   Genes: WP_015450952.1

4. Adenine phosphoribosyltransferase, EC 2.4.2.8
   Adenine + 5-Phospho-alpha-D-ribose 1-diphosphate => AMP + Diphosphate  (cytosol)
   Genes: WP_015450576.1

5. Ap4A synthetase, EC 2.7.7
   2 ATP + H+ => P1,P4-Bis(5'-adenosyl) tetraphosphate + Diphosphate  (cytosol)
   Genes: WP_015450893.1

6. Ap4A hydrolase, EC 3.6.1.41
   P1,P4-Bis(5'-adenosyl) tetraphosphate + H2O => 2 ADP + 2 H+  (cytosol)

7. ATP amine hydrolysis (spontaneous), EC 3.5.4.18
   ATP + H+ + H2O => ITP + Ammonium  (cytosol)
   Genes: none (spontaneous)

8. Adentylate kinase (ITP)
   AMP + ITP <=> ADP + IDP  (cytosol)
   Genes: WP_015450952.1

9. Nucleoside triphosphate pyrophosphorylase (itp), EC 3.6.1.8
   H2O + ITP => H+ + IMP + Diphosphate  (cytosol)
   Genes: WP_044282194.1

10. Cytosine deaminase, EC 3.5.4.1
   Cytosine + H+ + H2O => Ammonium + Uracil  (cytosol)
   Genes: WP_015451332.1

11. Uracil phosphoribosyltransferase, EC 2.4.2.9
   5-Phospho-alpha-D-ribose 1-diphosphate + Uracil => Diphosphate + UMP  (cytosol)
   Genes: upp [WP_015449741_1]

12. 5'-nucleotidase (UMP), EC 3.1.3.5
   H2O + UMP => Phosphate + Uridine  (cytosol)
   Genes: CQR48_RS08295 [WP_015451202_1]

13. UMP kinase, EC 2.7.4.4
   ATP + UMP <=> ADP + UDP  (cytosol)
   Genes: pyrH [WP_015450538_1] or WP_015450568.1

14. Cytidylate kinase (CMP), EC 2.7.4.25
   ATP + CMP <=> ADP + CDP  (cytosol)
   Genes: WP_015450568.1

15. Ribonucleoside-diphosphate reductase (CDP), EC 1.17.4.1
   CDP + Reduced thioredoxin => DCDP + H2O + Oxidized thioredoxin  (cytosol)
   Genes: WP_015449706.1 and WP_044282182.1

16. Cytidylate kinase (dCMP), EC 2.7.4.25
   ATP + DCMP <=> ADP + DCDP  (cytosol)
   Genes: WP_015450568.1

17. Deoxyadenylate kinase, EC 2.7.4.3
   ATP + DAMP <=> ADP + DADP  (cytosol)
   Genes: WP_015450952.1

18. Deoxyguanylate kinase (dGMP:ATP), EC 2.7.4.8
   ATP + DGMP <=> ADP + DGDP  (cytosol)
   Genes: WP_015449625.1 or WP_015450689.1

19. Nucleoside-diphosphate kinase (ATP:dGDP), EC 2.7.4.6
   ATP + DGDP <=> ADP + DGTP  (cytosol)

20. Nucleoside triphosphate tripolyhydrolase, EC 3.1.5.1
   DGTP + H2O => Deoxyguanosine + Inorganic triphosphate  (cytosol)
   Genes: WP_015450753.1

21. GTP diphosphohydrolase, EC 3.6.1.5
   GTP + 2 H2O => GMP + 2 H+ + 2 Phosphate  (cytosol)
   Genes: WP_015450275.1

22. Guanylate kinase (GMP:ATP), EC 2.7.4.8
   ATP + GMP <=> ADP + GDP  (cytosol)
   Genes: WP_015449625.1 or WP_015450689.1

23. GTP amine hydrolysis (spontaneous)
   GTP + H+ + H2O => Ammonium + XTP  (cytosol)
   Genes: none (spontaneous)

24. Nucleoside triphosphate pyrophosphorylase (xtp), EC 3.6.1.66
   H2O + XTP => H+ + Diphosphate + Xanthosine 5'-phosphate  (cytosol)
   Genes: WP_044282194.1

25. Guanine phosphoribosyltransferase, EC 2.4.2.8
   Guanine + 5-Phospho-alpha-D-ribose 1-diphosphate => GMP + Diphosphate  (cytosol)
   Genes: WP_015450576.1 or hpt [WP_015450863_1]

26. Hypoxanthine phosphoribosyltransferase (Hypoxanthine), EC 2.4.2.8
   Hypoxanthine + 5-Phospho-alpha-D-ribose 1-diphosphate => IMP + Diphosphate  (cytosol)
   Genes: hpt [WP_015450863_1]

27. Nucleoside-diphosphate kinase (ATP:UDP), EC 2.7.4.6
   ATP + UDP <=> ADP + UTP  (cytosol)

28. Ribonucleoside triphosphate reductase  UTP, EC 1.17.4.2
   Reduced thioredoxin + UTP => DUTP + H2O + Oxidized thioredoxin  (cytosol)
   Genes: trxA [WP_015449946_1] or WP_015450017.1

29. DUTP diphosphatase, EC 3.6.1.23
   DUTP + H2O => DUMP + H+ + Diphosphate  (cytosol)
   Genes: WP_015450274.1

30. 5'-nucleotidase (dUMP), EC 3.1.3.89
   DUMP + H2O => Deoxyuridine + Phosphate  (cytosol)
   Genes: CQR48_RS08295 [WP_015451202_1]

31. Deoxyuridine kinase (ATP:Deoxyuridine), EC 2.7.1.21
   ATP + Deoxyuridine => ADP + DUMP + H+  (cytosol)

32. Thymidylate synthase, EC 2.1.1.45
   DUMP + 5,10-Methylenetetrahydrofolate => 7,8-Dihydrofolate + DTMP  (cytosol)
   Genes: WP_015450878.1 or WP_044282332.1

33. DTMP kinase, EC 2.7.4.9
   ATP + DTMP <=> ADP + DTDP  (cytosol)

34. Nucleoside-diphosphate kinase (ATP:dTDP), EC 2.7.4.6
   ATP + DTDP <=> ADP + DTTP  (cytosol)

35. Nicotinate-nucleotide adenylyltransferase, EC 2.7.7.18
   ATP + H+ + Nicotinate D-ribonucleotide <=> Deamino-NAD+ + Diphosphate  (cytosol)
   Genes: WP_044282250.1

36. 5'-nucleotidase (CMP), EC 3.1.3.91
   CMP + H2O => Cytidine + Phosphate  (cytosol)

37. Nucleoside triphosphate pyrophosphorylase (ctp), EC 3.6.1.8
   CTP + H2O => CMP + H+ + Diphosphate  (cytosol)
   Genes: WP_015451351.1

38. Nucleoside triphosphate tripolyhydrolase
   GTP + H2O => Guanosine + Inorganic triphosphate  (cytosol)
   Genes: WP_015450753.1

39. Guanosine kinase, EC 2.7.1.73
   ATP + Guanosine => ADP + GMP + H+  (cytosol)

40. Ribonucleoside-diphosphate reductase (GDP), EC 1.17.4.1
   GDP + Reduced thioredoxin => DGDP + H2O + Oxidized thioredoxin  (cytosol)
   Genes: WP_015449706.1 and WP_044282182.1

41. Ribonucleoside triphosphate reductase  ATP, EC 1.17.4.2
   ATP + Reduced thioredoxin => DATP + H2O + Oxidized thioredoxin  (cytosol)
   Genes: trxA [WP_015449946_1] or WP_015450017.1

42. Ribonucleoside triphosphate reductase  GTP, EC 1.17.4.2
   GTP + Reduced thioredoxin => DGTP + H2O + Oxidized thioredoxin  (cytosol)
   Genes: trxA [WP_015449946_1] or WP_015450017.1

43. Ribonucleoside triphosphate reductase  CTP, EC 1.17.4.2
   CTP + Reduced thioredoxin => DCTP + H2O + Oxidized thioredoxin  (cytosol)
   Genes: trxA [WP_015449946_1] or WP_015450017.1

44. DCTP deaminase, EC 3.5.4.13
   DCTP + H+ + H2O => DUTP + Ammonium  (cytosol)
   Genes: dcd [WP_015449560_1]

45. Nucleoside triphosphate pyrophosphorylase (dctp), EC 3.6.1.65
   DCTP + H2O => DCMP + H+ + Diphosphate  (cytosol)
   Genes: WP_015451351.1

46. Ribonucleoside-triphosphate reductase (CTP) (flavodoxin)
   CTP + Flavodoxin (reduced) - obsolete => DCTP + H2O + Flavodoxin (oxidized) - obsolete  (cytosol)

47. Xanthine phosphoribosyltransferase, EC 2.4.2.8
   5-Phospho-alpha-D-ribose 1-diphosphate + Xanthine => Diphosphate + Xanthosine 5'-phosphate  (cytosol)
   Genes: WP_015450478.1

Subsystem: Nucleotide Salvage Pathway